One subsystem of KBase model GCF_000144675.1, a genome-scale metabolic model of Corynebacterium pseudotuberculosis C231: 15 reactions and 7 genes.
The model file names no subsystems; reactions are grouped by the subsystem or pathway that their identifiers have in BiGG, VMH, KEGG or MetaCyc, so a group may be only a fragment of its pathway.

1. L-Tyrosine:2-oxoglutarate aminotransferase, EC 2.6.1.1, 2.6.1.5, 2.6.1.57
   2-Oxoglutarate + L-Tyrosine <-> L-Glutamate + p-hydroxyphenylpyruvate  (cytosol)
   Genes: CPC231_RS11040 and CPC231_RS17180

2. Chorismate hydroxymutase, EC 5.4.4.2, 5.4.99.6
   Chorismate <-> Isochorismate  (cytosol)
   Genes: CPC231_RS14895

3. 2-succinyl-5-enolpyruvyl-6-hydroxy-3-cyclohexene-1-carboxylate synthase, EC 2.2.1.9
   2-Oxoglutarate + H+ + Isochorismate -> CO2 + 2-Succinyl-5-enolpyruvyl-6-hydroxy-3-cyclohexene-1-carboxylate  (cytosol)
   Genes: CPC231_RS11935

4. 2-succinyl-6-hydroxy-2,4-cyclohexadiene-1-carboxylate synthase, EC 4.2.99.20
   2-Succinyl-5-enolpyruvyl-6-hydroxy-3-cyclohexene-1-carboxylate -> Pyruvate + SHCHC  (cytosol)

5. (1R,6R)-6-hydroxy-2-succinylcyclohexa-2,4-diene-1-carboxylate hydrolyase (2-succinylbenzoate-forming), EC 4.2.1.113
   SHCHC -> H2O + Succinylbenzoate  (cytosol)
   Genes: CPC231_RS11930

6. O-Succinylbenzoate:CoA ligase (AMP-forming), EC 6.2.1.26
   ATP + CoA + Succinylbenzoate -> PPi + AMP + H+ + Succinylbenzoyl-CoA  (cytosol)
   Genes: CPC231_RS11915

7. O-Succinylbenzoyl-CoA 1,4-dihydroxy-2-naphthoate-lyase, EC 4.1.3.36
   Succinylbenzoyl-CoA -> CoA + 1-4-Dihydroxy-2-naphthoate  (cytosol)
   Genes: CPC231_RS11920

8. 4-(2-carboxyphenyl)-4-oxobutanoyl-CoA dehydratase (cyclizing), EC 4.1.3.36
   H+ + Succinylbenzoyl-CoA -> H2O + 1,4-Dihydroxy-2-naphthoyl-CoA  (cytosol)
   Genes: CPC231_RS11920

9. S-adenosyl-L-methionine:3-(all-trans-octaprenyl)benzene-1,2-diol 2-O-methyltransferase, EC 2.1.1.222
   S-Adenosyl-L-methionine + 2-Octaprenyl-6-hydroxyphenol -> S-Adenosyl-homocysteine + H+ + 2-Octaprenyl-6-methoxyphenol  (cytosol)

10. rxn03397_c0, EC 2.1.1.201
   S-Adenosyl-L-methionine + 2-Octaprenyl-6-methoxy-1,4-benzoquinone -> S-Adenosyl-homocysteine + H+ + 2-Octaprenyl-3-methyl-6-methoxy-1,4-benzoquinone  (cytosol)

11. 2-Octaprenyl-3-methyl-6-methoxy-1,4-benzoquinone ,NADPH2:oxygen oxidoreductase, EC 1.14.13.-
   NADPH + O2 + H+ + 2-Octaprenyl-3-methyl-6-methoxy-1,4-benzoquinone -> H2O + NADP + 2-Octaprenyl-3-methyl-5-hydroxy-6-methoxy-1,4-benzoquinone  (cytosol)

12. 3-demethylubiquinone-9 3-o-methyltransferase, EC 2.1.1.64
   S-Adenosyl-L-methionine + 2-Octaprenyl-3-methyl-5-hydroxy-6-methoxy-1,4-benzoquinone -> S-Adenosyl-homocysteine + H+ + Ubiquinone-8  (cytosol)

13. chorismate pyruvate-lyase (4-hydroxybenzoate-forming), EC 4.1.3.40
   Chorismate -> Pyruvate + 4-Hydroxybenzoate  (cytosol)

14. all-trans-octaprenyl-diphosphate:4-hydroxybenzoate 3-octaprenyltransferase, EC 2.5.1.-, 2.5.1.39
   4-Hydroxybenzoate + Farnesylfarnesylgeraniol -> PPi + H+ + 3-Octaprenyl-4-hydroxybenzoate  (cytosol)

15. 3-octaprenyl-4-hydroxybenzoate carboxy-lyase, EC 4.1.1.-
   H+ + 3-Octaprenyl-4-hydroxybenzoate -> CO2 + 2-Octaprenylphenol  (cytosol)

Subsystem: Ubiquinone and other terpenoid-quinone biosynthesis